Vitamin B12 metabolism in Bacillus mycoides VDM019
Subsystem of AGORA2 Bacillus mycoides VDM019, a genome-scale metabolic model of Bacillus mycoides VDM019, version 2.01. It holds 12 reactions and 10 genes.

1. Cobinamide adenyltransferase, EC 2.5.1.17
   ATP + Cobinamide + H+ <=> Adenosyl cobinamide + triphosphate(5-)  (cytosol)

2. Adenosyl cobinamide kinase, EC 2.7.1.156
   Adenosyl cobinamide + ATP => Adenosyl cobinamide phosphate + ADP + H+  (cytosol)

3. Adenosyl cobinamide phosphate guanyltransferase, EC 2.7.1.156
   Adenosyl cobinamide phosphate + GTP + H+ => Adenosine-GDP-cobinamide + Diphosphate  (cytosol)

4. Adenosylcobalamin 5-phosphate synthase, EC 3.1.3.73
   Adenosine-GDP-cobinamide + N1-(alpha-D-ribosyl)-5,6-dimethylbenzimidazole => Adenosylcobalamin + GMP + H+  (cytosol)

5. precorrin-5 C1-methyltransferase, EC 2.1.1.-
   S-Adenosyl-L-methionine + cobalt-precorrin 5 + H2O => Acetaldehyde + S-Adenosyl-L-homocysteine + cobalt-precorrin 6 + H+  (cytosol)
   Genes: IKK_RS05255 or WP_002186420.1

6. S adenosyl L methionine precorrin 1 C methyltransferase
   S-Adenosyl-L-methionine + Precorrin 1 <=> S-Adenosyl-L-homocysteine + dihydrosirohydrochlorin  (cytosol)
   Genes: IKK_RS09450 or IKK_RS06430

7. S adenosyl L methionine uroporphyrinogen III C methyltransferase
   S-Adenosyl-L-methionine + Uroporphyrinogen III <=> S-Adenosyl-L-homocysteine + H+ + Precorrin 1  (cytosol)
   Genes: IKK_RS09450 or IKK_RS06430

8. sirohydrochlorin dehydrogenase (NAD), EC 1.3.1.76, 2.1.1.107
   dihydrosirohydrochlorin + NAD+ => H+ + NADH + sirohydrochlorin  (cytosol)
   Genes: 1053246.3.1294_2.peg or 1053246.3.1296_1.peg or 1053246.3.1942_1.peg or 1053246.3.1944_2.peg

9. sirohydrochlorin ferrochelatase, EC 2.1.1.107, 1.3.1.76, 4.99.1.4
   Fe2+ + sirohydrochlorin => 3 H+ + Siroheme  (cytosol)

10. Oxygen Independent coproporphyrinogen-III oxidase, EC 1.3.99.22
   2 S-Adenosyl-L-methionine + Coproporphyrinogen III => 2 CO2 + 2 5-Deoxyadenosine + 2 L-methionine + Protoporphyrinogen IX  (cytosol)
   Genes: IKK_RS03730

11. cob(I)yrinic acid a,c-diamide adenosyltransferase, EC 2.5.1.17
   ATP + Cob(I)yrinate a,c diamide + H+ => Adenosyl cobyrinate diamide + triphosphate(5-)  (cytosol)
   Genes: 1053246.3.1349_30.peg

12. alpha-ribazole 5-phosphate phosphatase, EC 3.1.3.-
   N1-(5-Phospho-alpha-D-ribosyl)-5,6-dimethylbenzimidazole + H2O => phosphate + N1-(alpha-D-ribosyl)-5,6-dimethylbenzimidazole  (cytosol)

Genes: IKK_RS05255, WP_002186420.1, IKK_RS03730, 1053246.3.1349_30.peg, IKK_RS09450, IKK_RS06430, 1053246.3.1294_2.peg, 1053246.3.1296_1.peg, 1053246.3.1942_1.peg, 1053246.3.1944_2.peg